One subsystem of 1321780.0 (lanl/friendlyNets), a genome-scale metabolic model of Mitsuokella sp. oral taxon 131: 3 reactions and 2 genes.
The model file names no subsystems; reactions are grouped by the subsystem or pathway that their identifiers have in BiGG, VMH, KEGG or MetaCyc, so a group may be only a fragment of its pathway.

- H2O + GTP → Formate + H+ + 7,8-Dihydroneopterin 3'-triphosphate in the cytosol. GTP 7,8-8,9-dihydrolase (EC 3.5.4.16), encoded by ERL03223.1 or ERL04123.1.
- 1-4-Dihydroxy-2-naphthoate + Farnesylfarnesylgeraniol → CO2 + PPi + 2-Demethylmenaquinol 8 in the cytosol. 1,4-dihydroxy-2-naphthoate octaprenyltransferase (EC 2.5.1.74), no gene assigned.
- S-Adenosyl-L-methionine + 2-Octaprenyl-3-methyl-5-hydroxy-6-methoxy-1,4-benzoquinone → S-Adenosyl-homocysteine + H+ + Ubiquinol-8 in the cytosol. 5-demethylubiquinone-8 methyltransferase (EC 2.1.1.64), no gene assigned.

Subsystem: superpathway of chorismate metabolism